SRR9220072.asm1 (Gibbons-Lab/2021_microbiome_course_data): PEP-dependent transporter
Organism: an organism or community that the file does not name
3 reactions and 2 genes.
The model file names no subsystems; reactions are grouped by the subsystem or pathway that their identifiers have in BiGG, VMH, KEGG or MetaCyc, so a group may be only a fragment of its pathway.

1. FUCpts
   L-fuculose [extracellular space] + Phosphoenolpyruvate [cytosol] → L-Fuculose 1-phosphate [cytosol] + Pyruvate [cytosol]

2. GLCADpts
   Alpha D-glucose [extracellular space] + Phosphoenolpyruvate [cytosol] → Alpha-D-glucose 6 phosphate [cytosol] + Pyruvate [cytosol]
   Genes: k141_20_404

3. D-sorbitol transport via PEP:Pyr PTS
   Phosphoenolpyruvate [cytosol] + D-Sorbitol [extracellular space] → Pyruvate [cytosol] + D-Sorbitol 6-phosphate [cytosol]
   Genes: k141_20_201